# Lysine biosynthesis - Burkholderia mallei NCTC 10229
KEGG pathway bml00300
Organism: Burkholderia mallei NCTC 10229 (Prokaryotes > Bacteria > Betaproteobacteria > Burkholderia)
Genes are placed on KEGG's reference pathway by orthology. The organism may not use every step.
Class: Metabolism > Amino acid metabolism

## Lysine biosynthesis, succinyl-DAP pathway, aspartate => lysine (module M00016, complete in this genome)
(1) L-Aspartate => 4-Phospho-L-aspartate. ATP + L-Aspartate <=> ADP + 4-Phospho-L-aspartate (R00480, EC 2.7.2.4). Catalysed by aspartate kinase: BMA10229_A3161.
(2) 4-Phospho-L-aspartate => L-Aspartate 4-semialdehyde. L-Aspartate 4-semialdehyde + Orthophosphate + NADP+ <=> 4-Phospho-L-aspartate + NADPH + H+ (R02291, EC 1.2.1.11). Catalysed by aspartate-semialdehyde dehydrogenase: asd (BMA10229_1853).
(3) L-Aspartate 4-semialdehyde => (2S,4S)-4-Hydroxy-2,3,4,5-tetrahydrodipicolinate. L-Aspartate 4-semialdehyde + Pyruvate <=> (2S,4S)-4-Hydroxy-2,3,4,5-tetrahydrodipicolinate + H2O (R10147, EC 4.3.3.7). Catalysed by 4-hydroxy-tetrahydrodipicolinate synthase: dapA (BMA10229_A3137), BMA10229_A0869.
(4) (2S,4S)-4-Hydroxy-2,3,4,5-tetrahydrodipicolinate => 2,3,4,5-Tetrahydrodipicolinate. 2,3,4,5-Tetrahydrodipicolinate + NAD+ + H2O <=> (2S,4S)-4-Hydroxy-2,3,4,5-tetrahydrodipicolinate + NADH + H+ (R04198, EC 1.17.1.8). Catalysed by 4-hydroxy-tetrahydrodipicolinate reductase: dapB (BMA10229_A1232). Alternatively: 2,3,4,5-Tetrahydrodipicolinate + NADP+ + H2O <=> (2S,4S)-4-Hydroxy-2,3,4,5-tetrahydrodipicolinate + NADPH + H+ (R04199, EC 1.17.1.8). Catalysed by 4-hydroxy-tetrahydrodipicolinate reductase: dapB.
(5) 2,3,4,5-Tetrahydrodipicolinate => N-Succinyl-2-L-amino-6-oxoheptanedioate. Succinyl-CoA + 2,3,4,5-Tetrahydrodipicolinate + H2O <=> CoA + N-Succinyl-2-L-amino-6-oxoheptanedioate (R04365, EC 2.3.1.117). Catalysed by 2,3,4,5-tetrahydropyridine-2,6-dicarboxylate N-succinyltransferase: dapD (BMA10229_A3243).
(6) N-Succinyl-2-L-amino-6-oxoheptanedioate <=> N-Succinyl-LL-2,6-diaminoheptanedioate. N-Succinyl-LL-2,6-diaminoheptanedioate + 2-Oxoglutarate <=> N-Succinyl-2-L-amino-6-oxoheptanedioate + L-Glutamate (R04475, EC 2.6.1.17). Catalysed by acetylornithine/N-succinyldiaminopimelate aminotransferase: argD (BMA10229_A0879); N-succinyldiaminopimelate aminotransferase: BMA10229_A3244.
(7) N-Succinyl-LL-2,6-diaminoheptanedioate => LL-2,6-Diaminoheptanedioate. N-Succinyl-LL-2,6-diaminoheptanedioate + H2O <=> Succinate + LL-2,6-Diaminoheptanedioate (R02734, EC 3.5.1.18). Catalysed by succinyl-diaminopimelate desuccinylase: dapE (BMA10229_A3241).
(8) LL-2,6-Diaminoheptanedioate <=> meso-2,6-Diaminoheptanedioate (R02735, EC 5.1.1.7). Catalysed by diaminopimelate epimerase: dapF (BMA10229_A2167).
(9) meso-2,6-Diaminoheptanedioate => L-Lysine. meso-2,6-Diaminoheptanedioate <=> L-Lysine + CO2 (R00451, EC 4.1.1.20). Catalysed by diaminopimelate decarboxylase: lysA (BMA10229_A1897), BMA10229_A1459, BMA10229_2156.

## Further reactions
2-Oxoadipate <=> L-2-Aminoadipate. L-2-Aminoadipate + 2-Oxoglutarate <=> 2-Oxoadipate + L-Glutamate (R01939, EC 2.6.1.39). Catalysed by 2-aminoadipate transaminase: BMA10229_A0863, BMA10229_0679.
UDP-N-acetylmuramoyl-L-alanyl-gamma-D-glutamyl-meso-2,6-diaminopimelate => UDP-N-acetylmuramoyl-L-alanyl-D-glutamyl-6-carboxy-L-lysyl-D-alanyl-D-alanine. ATP + UDP-N-acetylmuramoyl-L-alanyl-gamma-D-glutamyl-meso-2,6-diaminopimelate + D-Alanyl-D-alanine <=> ADP + Orthophosphate + UDP-N-acetylmuramoyl-L-alanyl-D-glutamyl-6-carboxy-L-lysyl-D-alanyl-D-alanine (R04617, EC 6.3.2.10). Catalysed by UDP-N-acetylmuramoyl-tripeptide--D-alanyl-D-alanine ligase: murF (BMA10229_A1335).
L-Homoserine <=> L-Aspartate 4-semialdehyde. L-Homoserine + NAD+ <=> L-Aspartate 4-semialdehyde + NADH + H+ (R01773, EC 1.1.1.3). Catalysed by homoserine dehydrogenase: hom (BMA10229_A0022).
L-Homoserine <=> L-Aspartate 4-semialdehyde. L-Homoserine + NADP+ <=> L-Aspartate 4-semialdehyde + NADPH + H+ (R01775, EC 1.1.1.3). Catalysed by homoserine dehydrogenase: hom.

## Modules complete in this genome
Lysine biosynthesis, succinyl-DAP pathway, aspartate => lysine (M00016)
